iBif452 (opencobra/cobratoolbox): Reactions with no subsystem
Organism: an organism or community that the file does not name
2 reactions and 3 genes.

1. Na+/Propionate symporter (periplasm)
   Sodium_Na [extracellular space] + Propionate (n-C3:0)_C3H5O2 [extracellular space] => Sodium_Na [cytosol] + Propionate (n-C3:0)_C3H5O2 [cytosol]
   Genes: BIFADO_00177

2. sodium proton antiporter (H:NA is 2) (periplasm)
   2 H+ [extracellular space] + Sodium_Na [cytosol] => 2 H+ [cytosol] + Sodium_Na [extracellular space]
   Genes: BIFADO_00910 and BIFADO_00306

Genes: BIFADO_00177, BIFADO_00910, BIFADO_00306